AGORA2 Prevotella timonensis CRIS 5C B1: genome-scale metabolic model of Prevotella timonensis CRIS 5C B1 (version 2.01)
AGORA2 reconstructs the metabolism of human-associated microbes: drafts from KBase/ModelSEED refined with the DEMETER pipeline (Heinken et al. 2023, PMID 36658342).

The model has 1025 reactions, 996 metabolites and 477 genes. Metabolites by compartment: cytoplasm 810, extracellular 93, periplasm 93.
Reactions are grouped by the subsystem they have in other AGORA2 strains.

Subsystems (reactions, genes):
- Transport, periplasmatic: 183, 0
- Glycerophospholipid metabolism: 109, 14
- Exchange/demand reaction: 105, 102
- Fatty acid synthesis: 102, 6
- Nucleotide interconversion: 56, 27
- Lipopolysaccharide biosynthesis: 30, 11
- Folate metabolism: 29, 24
- Glycolysis/gluconeogenesis: 24, 26
- Cell wall biosynthesis: 22, 18
- Peptide metabolism: 18, 3
- NAD metabolism: 18, 17
- Vitamin B2 metabolism: 14, 14
- Terpenoid backbone biosynthesis: 14, 9
- Aminosugar metabolism: 13, 17
- Glycine, serine, alanine, and threonine metabolism: 13, 17
- Pyrimidine catabolism: 13, 13
- Arginine and proline metabolism: 12, 9
- Pentose phosphate pathway: 12, 11
- Citric acid cycle: 12, 12
- Purine synthesis: 11, 11
- Starch and sucrose metabolism: 11, 8
- Ubiquinone and other terpenoid-quinone biosynthesis: 11, 10
- Pyrimidine synthesis: 11, 14
- Purine catabolism: 10, 9
- Methionine and cysteine metabolism: 10, 10
- Phenylalanine metabolism: 10, 11
- CoA synthesis: 8, 6
- Vitamin B12 metabolism: 8, 3
- Drug metabolism: 8, 3
- Fructose and mannose metabolism: 8, 9
- Pentose and glucuronate interconversions: 7, 7
- Propanoate metabolism: 7, 7
- Alanine and aspartate metabolism: 7, 9
- Respiration: 7, 2
- Lysine metabolism: 6, 5
- Vitamin B6 metabolism: 6, 7
- Galactose metabolism: 6, 7
- Glutamate metabolism: 6, 7
- Thiamine metabolism: 6, 7
- Pyruvate metabolism: 5, 5
- Histidine metabolism: 5, 5
- Valine, leucine, and isoleucine metabolism: 5, 1
- Nucleotide salvage pathway: 4, 3
- Cholesterol metabolism: 4, 3
- Tyrosine metabolism: 4, 5
- Fatty acid oxidation: 3, 4
- Heme synthesis: 3, 3
- Tetrahydrobiopterin metabolism: 3, 2
- Urea cycle: 3, 2
- Ascorbate and aldarate metabolism: 2, 2
- Aminobenzoate degradation: 2, 4
- Glutathione metabolism: 2, 3
- Nucleotide sugar metabolism: 2, 2
- Tryptophan metabolism: 2, 2
- Others: 2, 2
- Beta-alanine metabolism: 1, 1
- tRNA Charging: 1, 1
- Squalene and cholesterol synthesis: 1, 1
- O-glycan degradation: 1, 1
- Glyoxylate and dicarboxylate metabolism: 1, 1
- Lipoate metabolism: 1, 1
- Plant polysaccharide degradation: 1, 2
- ROS detoxification: 1, 1
- Zeatin biosynthesis: 1, 1
- Sulfur metabolism: 1, 1
- Reactions with no subsystem: 1, 0

Biomass reaction biomass287: 0.0030965 10-Formyltetrahydrofolate + 0.0030965 2-Demethylmenaquinone 8 + 0.0030965 5-Methyltetrahydrofolate + 0.0030965 acyl carrier protein + 0.025011 Peptidoglycan polymer (n subunits) + 0.0030965 Adenosylcobalamin + 0.42793 L-alanine + 0.0030965 S-Adenosyl-L-methionine + 0.2467 L-arginine + 0.20083 L-asparagine + 0.20083 L-aspartate + 40.1102 ATP + 0.0030965 calcium(2+) + 0.0030965 Chloride + 0.010648 cardiolipin (tetraoctadecanoyl, n-C18:0) + 0.010648 cardiolipin (14-methyl-hexadecanoyl, anteiso-C17) + 0.010648 cardiolipin (15-methyl-hexadecanoyl, iso-C17) + 0.0030965 Coenzyme A + 0.0030965 Co2+ + 0.025011 core oligosaccharide lipid A + 0.084104 CTP + 0.0030965 Cu2+ + 0.076146 L-cysteine + 0.018521 dATP + 0.013523 dCTP + 0.013523 dGTP + DNA replication + 0.02504 dTDP-L-rhamnose + 0.018521 dTTP + 0.0030965 Flavin adenine dinucleotide oxidized + 0.0030965 Fe2+ + 0.0030965 Fe3+ + 0.21909 L-glutamine + 0.21909 L-glutamate + 0.50987 Glycine + 0.0030965 Reduced glutathione + 0.13541 GTP + 35.5403 Water + 0.079264 L-histidine + 0.2418 L-isoleucine + 0.0030965 potassium + 0.02504 KDO(2)-lipid IV(A) with laurate + 0.37539 L-leucine + 0.28544 L-lysine + 0.1278 L-methionine + 0.0030965 magnesium + 0.0030965 Mn2+ + 0.0030965 Menaquinone 8 + 0.0030965 Nicotinamide adenine dinucleotide + 0.0030965 Nicotinamide adenine dinucleotide phosphate + 0.010648 phosphatidylethanolamine (dioctadecanoyl, n-C18:0) + 0.010648 Phosphatidylethanolamine (14-methyl-hexadecanoyl, anteiso-C17) + 0.010648 Phosphatidylethanolamine (15-methyl-hexadecanoyl, iso-C17) + 0.010648 Phosphatidylglycerol (dioctadecanoyl, n-C18:0) + 0.010648 Phosphatidylglycerol (14-methyl-hexadecanoyl, anteiso-C17) + 0.010648 Phosphatidylglycerol (15-methyl-hexadecanoyl, iso-C17) + 0.15452 L-phenylalanine + 0.0030965 Protoheme + 0.18435 L-proline + Protein biosynthesis + 0.0030965 Putrescine + 0.0030965 Pyridoxal 5-phosphate + 0.0030965 Ubiquinone-8 + 0.0030965 Riboflavin + RNA transcription + 0.17946 L-serine + 0.0030965 Siroheme + 0.0030965 sulfate + 0.0030965 Spermidine + 0.0030965 5,6,7,8-Tetrahydrofolate + 0.0030965 Thiamine diphosphate + 0.21107 L-threonine + 0.047202 L-tryptophan + 0.12068 L-tyrosine + 0.025011 Undecaprenyl diphosphate + 0.090832 UTP + 0.35223 L-valine + 0.0030965 Zinc => 0.025011 Peptidoglycan polymer (n-1 subunits) + 40 ADP + 0.0030965 apoprotein + Produced biomass + 0.0030965 Cobinamide + 0.0030965 5,6-Dimethylbenzimidazole + 40 proton + 39.9969 hydrogenphosphate + 0.48461 Diphosphate